SRR9220299.asm1 (Gibbons-Lab/2021_microbiome_course_data): Tryptophan metabolism
Organism: an organism or community that the file does not name
3 reactions and 5 genes.
The model file names no subsystems; reactions are grouped by the subsystem or pathway that their identifiers have in BiGG, VMH, KEGG or MetaCyc, so a group may be only a fragment of its pathway.

- H2O + Indole 3 acetaldehyde + NAD+ → 2 H+ + Indole 3 acetate + NADH in the cytosol. Aldehyde dehydrogenase (indole-3-acetaldehyde, NAD) (EC 1.2.1.3), encoded by k141_367_131.
- 2 Oxoadipate + CoA + NAD+ → CO2 + Glutaryl-CoA mitochondria + NADH in the cytosol. ODH2E, no gene assigned.
- 2-Oxoglutarate + L-Tryptophan ⇌ L-Glutamate + Indolepyruvate in the cytosol. Tryptophan transaminase (EC 2.6.1.27), encoded by k141_250_5 or k141_367_150 or k141_437_20 or k141_445_22.

Genes: k141_367_131, k141_250_5, k141_367_150, k141_437_20, k141_445_22